NAD metabolism in Clostridium difficile NAP07
Subsystem of AGORA2 Clostridium difficile NAP07, a genome-scale metabolic model of Clostridium difficile NAP07, version 2.01. It holds 15 reactions and 12 genes.

reaction | equation | compartment | EC | gene rule | PMID
L-aspartate oxidase | L-aspartate + H2O + O2 → Hydrogen peroxide + Ammonium + Oxaloacetate | cytosol | 1.4.3.16 | 525258.3.peg.1679 | -
L-aspartate oxidase | L-aspartate + O2 → Hydrogen peroxide + H+ + Iminoaspartate | cytosol | 1.4.3.16 | 525258.3.1679.peg | -
quinolinate synthase | Dihydroxyacetone phosphate + Iminoaspartate → 2 H2O + phosphate + quinolinate(2-) | cytosol | 4.1.99.- | 525258.3.1678.peg | -
Nicotinate-Nucleotide Diphosphorylase (Carboxylating) | 2 H+ + 5-Phospho-alpha-D-ribose 1-diphosphate + quinolinate(2-) → CO2 + Nicotinate D-ribonucleotide + Diphosphate | cytosol | 2.4.2.19 | 525258.3.1680.peg | -
Nicotinate-Nucleotide Adenylyltransferase | ATP + H+ + Nicotinate D-ribonucleotide → Deamino-NAD+ + Diphosphate | cytosol | 2.7.7.1, 2.7.7.18 | 525258.3.1514.peg | -
NAD synthase (nh3) | ATP + Deamino-NAD+ + Ammonium → AMP + H+ + NAD+ + Diphosphate | cytosol | 6.3.1.5, 6.3.5.1 | 525258.3.2036.peg | -
Nicotinate-nucleotide dimethylbenzimidazole phosphoribosyltransferase | 5,6-Dimethylbenzimidazole + Nicotinate D-ribonucleotide → N1-(5-Phospho-alpha-D-ribosyl)-5,6-dimethylbenzimidazole + H+ + Nicotinate | cytosol | 2.4.2.21 | 525258.3.peg.497 | -
NAPRTase | H+ + Nicotinate + 5-Phospho-alpha-D-ribose 1-diphosphate → Nicotinate D-ribonucleotide + Diphosphate | cytosol | 2.4.2.11 | 525258.3.peg.598 | -
Nicotinate D-Ribonucleotide Phosphohydrolase | H2O + Nicotinate D-ribonucleotide → Nicotinate D-ribonucleoside + phosphate | cytosol | 3.1.3.-, 3.1.3.5 | 525258.3.peg.1500 | -
nucleotide phosphatase | H+ + Nicotinate + alpha-D-Ribose 1-phosphate ⇌ Nicotinate D-ribonucleoside + phosphate | cytosol | 2.4.2.1 | 525258.3.peg.3157 | -
L-aspartate oxidase | L-aspartate + FMN → Reduced FMN + H+ + Iminoaspartate | cytosol | 1.4.3.16 | 525258.3.peg.1679 | -
NAD Kinase | ATP + NAD+ → ADP + H+ + NADP+ | cytosol | 2.7.1.23 | 525258.3.peg.3316 | -
NAD kinase (dTTP) | dTTP + NAD+ → dTDP + H+ + NADP+ | cytosol | 2.7.1.23 | 525258.3.peg.3316 | -
Purine-Nucleoside Phosphorylase | phosphate + N-Ribosylnicotinamide ⇌ H+ + Nicotinamide + alpha-D-Ribose 1-phosphate | cytosol | 2.4.2.-, 2.4.2.1 | 525258.3.peg.3157 | -
nicotinamidase | H2O + Nicotinamide → Nicotinate + Ammonium | cytosol | 3.5.1.19 | 525258.3.peg.2977 | -